Peptidoglycan biosynthesis in Alteromonas macleodii
Subsystem of MIT1002_intersection_SEED_model (C-CoMP-STC/GEM-mit1002), a genome-scale metabolic model of Alteromonas macleodii. It holds 6 reactions and 5 genes.
The model file names no subsystems; reactions are grouped by the subsystem or pathway that their identifiers have in BiGG, VMH, KEGG or MetaCyc, so a group may be only a fragment of its pathway.

1. UDP-N-acetylmuramoyl-L-alanyl-D-glutamyl-L-lysine:alanyl-D-alanine (rxn03141_c0), EC 6.3.2.10
   ATP + Ala-Ala + UDP-N-acetylmuramoyl-L-alanyl-gamma-D-glutamyl-L-lysine -> ADP + Phosphate + H+ + UDPMurAc(oyl-L-Ala-D-gamma-Glu-L-Lys-D-Ala-D-Ala)  (cytosol_0)
   Genes: MIT1002_03029

2. UDPMurAcoyl L Ala D gamma Glu L Lys D Ala D Ala undecaprenyl phosphate phospho N acetylmuramoyl pentapeptide transferase (rxn03903_c0), EC 2.7.8.13
   Undecaprenylphosphate + UDPMurAc(oyl-L-Ala-D-gamma-Glu-L-Lys-D-Ala-D-Ala) <-> UMP + MurAc(oyl-L-Ala-D-gamma-Glu-L-Lys-D-Ala-D-Ala)-diphospho- undecaprenol  (cytosol_0)
   Genes: MIT1002_03028

3. UDP N acetylmuramoyl L alanyl gamma D glutamyl meso 2 6 diaminopimeloyl D alanyl D alanine undecaprenyl phosphate phospho N acetylmuramoyl pentapeptide transferase (rxn03904_c0), EC 2.7.8.13
   Undecaprenylphosphate + UDP-N-acetylmuramoyl-L-alanyl-D-glutamyl-6-carboxy-L-lysyl-D-alanyl- D-alanine <-> UMP + Undecaprenyl-diphospho-N-acetylmuramoyl-L-alanyl-D-glutamyl-meso-2-6-diaminopimeloyl-D-alanyl-D-alanine  (cytosol_0)
   Genes: MIT1002_03028

4. UDP N acetyl D glucosamine undecaprenyl diphospho N acetylmuramoyl L alanyl gamma D glutamyl meso 2 6 diaminopimeloyl D alanyl D alanine 4 beta N acetylglucosaminlytransferase (rxn03408_c0), EC 2.4.1.227
   UDP-N-acetylglucosamine + Undecaprenyl-diphospho-N-acetylmuramoyl-L-alanyl-D-glutamyl-meso-2-6-diaminopimeloyl-D-alanyl-D-alanine <-> UDP + Undecaprenyl-diphospho-N-acetylmuramoyl--N-acetylglucosamine-L-ala-D-glu-meso-2-6-diaminopimeloyl-D-ala-D-ala  (cytosol_0)
   Genes: MIT1002_03025

5. UDP N acetyl D glucosamine N acetyl alpha D muramyloyl L Ala gamma D Glu L Lys D Ala D Ala diphosphoundecaprenol 4 beta N acetylglucosaminlytransferase (rxn03933_c0), EC 2.4.1.227
   UDP-N-acetylglucosamine + MurAc(oyl-L-Ala-D-gamma-Glu-L-Lys-D-Ala-D-Ala)-diphospho- undecaprenol <-> UDP + Undecaprenyl-diphospho-N-acetylmuramoyl-(N-acetylglucosamine)-L-alanyl-gamma-D-glutamyl-L-lysyl-D-alanyl-D-alanine  (cytosol_0)
   Genes: MIT1002_03025

6. Undecaprenyl-diphosphate phosphohydrolase (rxn03901_c0), EC 3.6.1.27
   H2O + Bactoprenyl diphosphate -> Phosphate + 2 H+ + Undecaprenylphosphate  (cytosol_0)
   Genes: MIT1002_00743 or MIT1002_02440